# Chloroalkane and chloroalkene degradation - Nocardioides sp. JQ2195
KEGG pathway noca00625
Organism: Nocardioides sp. JQ2195 (Prokaryotes > Bacteria > Actinomycetota > Nocardioides)
The steps and any description are KEGG's general ones. This genome's genes are matched to them by orthology.
Only part of this genome's gene assignments is listed here.
Class: Metabolism > Xenobiotics biodegradation and metabolism

## Reactions
- Chloroacetaldehyde => Chloroacetic acid. Chloroacetaldehyde + NAD+ + H2O <=> Chloroacetic acid + NADH + H+ (R05286, EC 1.2.1.3). Catalysed by aldehyde dehydrogenase (NAD+): ncot_04210.
- trans-3-Chloroallyl aldehyde => trans-3-Chloroacrylic acid. trans-3-Chloroallyl aldehyde + H2O <=> trans-3-Chloroacrylic acid + 2 H+ (R05237, EC 1.2.1.3). Catalysed by aldehyde dehydrogenase (NAD+): ncot_04210.
- cis-3-Chloroallyl aldehyde => cis-3-Chloroacrylic acid. cis-3-Chloroallyl aldehyde + H2O <=> cis-3-Chloroacrylic acid + 2 H+ (R05238, EC 1.2.1.3). Catalysed by aldehyde dehydrogenase (NAD+): ncot_04210.
